One subsystem of BiGGr 316407_41, a genome-scale metabolic model of Escherichia coli str. K-12 substr. W3110 (genome 316407.41): 18 reactions and 32 genes.
The model file names no subsystems; reactions are grouped by the subsystem or pathway that their identifiers have in BiGG, VMH, KEGG or MetaCyc, so a group may be only a fragment of its pathway.

1. Glucose-1-phosphatase, EC 3.1.3.10
   D-glucopyranose 1-phosphate(2-) + water => D-glucopyranose + hydrogenphosphate  (cytosol)
   Genes: IHCJIIMH_02225 or IHCJIIMH_03306 or IHCJIIMH_03492

2. hexokinase (D-glucose:ATP), EC 2.7.1.1, 2.7.1.2
   ATP(4-) + D-glucopyranose => ADP(3-) + D-glucopyranose 6-phosphate(2-) + hydron  (cytosol)
   Genes: IHCJIIMH_02320

3. pyruvate kinase, EC 2.7.1.40
   ADP(3-) + hydron + phosphonatoenolpyruvate => ATP(4-) + pyruvate  (cytosol)
   Genes: IHCJIIMH_01782 or IHCJIIMH_01604

4. glucose-1-phosphate adenylyltransferase, EC 2.7.7.27
   ATP(4-) + D-glucopyranose 1-phosphate(2-) + hydron => ADP alpha-D-glucoside(2-) + diphosphate(3-)  (cytosol)
   Genes: IHCJIIMH_03773

5. phosphoenolpyruvate synthase, EC 2.7.9.2
   ATP(4-) + water + pyruvate => adenosine 5'-monophosphate(2-) + 2 hydron + phosphonatoenolpyruvate + hydrogenphosphate  (cytosol)
   Genes: IHCJIIMH_01630

6. glyceraldehyde-3-phosphate dehydrogenase, EC 1.2.1.12, 1.2.1.59
   glyceraldehyde 3-phosphate(2-) + NAD(1-) + hydrogenphosphate <=> 3-phosphonato-D-glyceroyl phosphate(4-) + hydron + NADH(2-)  (cytosol)
   Genes: IHCJIIMH_01707 or IHCJIIMH_01339

7. phosphoglycerate kinase, EC 2.7.2.3
   3-phosphonato-D-glycerate(3-) + ATP(4-) <=> 3-phosphonato-D-glyceroyl phosphate(4-) + ADP(3-)  (cytosol)
   Genes: IHCJIIMH_02856

8. enolase, EC 4.2.1.11
   2-phosphonato-D-glycerate(3-) <=> water + phosphonatoenolpyruvate  (cytosol)
   Genes: IHCJIIMH_02709

9. phosphofructokinase, EC 2.7.1.11
   ATP(4-) + beta-D-fructofuranose 6-phosphate(2-) => ADP(3-) + beta-D-fructofuranose 1,6-bisphosphate(4-) + hydron  (cytosol)
   Genes: IHCJIIMH_03273 or IHCJIIMH_01651

10. fructose-bisphosphatase, EC 3.1.3.11
   beta-D-fructofuranose 1,6-bisphosphate(4-) + water => beta-D-fructofuranose 6-phosphate(2-) + hydrogenphosphate  (cytosol)
   Genes: IHCJIIMH_04161 or IHCJIIMH_03264 or IHCJIIMH_02860 or IHCJIIMH_03492

11. glucose-6-phosphate isomerase, EC 5.3.1.9
   D-glucopyranose 6-phosphate(2-) <=> beta-D-fructofuranose 6-phosphate(2-)  (cytosol)
   Genes: IHCJIIMH_03943

12. fructose 6-phosphate aldolase, EC 4.1.2
   beta-D-fructofuranose 6-phosphate(2-) <=> dihydroxyacetone + glyceraldehyde 3-phosphate(2-)  (cytosol)
   Genes: IHCJIIMH_00733 or IHCJIIMH_03240

13. fructose-bisphosphate aldolase, EC 4.1.2.13
   beta-D-fructofuranose 1,6-bisphosphate(4-) <=> glycerone phosphate(2-) + glyceraldehyde 3-phosphate(2-)  (cytosol)
   Genes: IHCJIIMH_02855 or IHCJIIMH_02022

14. triose-phosphate isomerase, EC 5.3.1.1
   glycerone phosphate(2-) <=> glyceraldehyde 3-phosphate(2-)  (cytosol)
   Genes: IHCJIIMH_03270

15. pyruvate dehydrogenase, EC 1.2.1, 1.2.1.51, 1.2.4.1
   coenzyme A(4-) + NAD(1-) + pyruvate => acetyl-CoA(4-) + carbon dioxide + NADH(2-)  (cytosol)
   Genes: IHCJIIMH_00109 and IHCJIIMH_00110 and IHCJIIMH_00108

16. glucose-6-phosphate phosphatase, EC 3.1.3.58, 3.1.3.9
   D-glucopyranose 6-phosphate(2-) + water => D-glucopyranose + hydrogenphosphate  (cytosol)
   Genes: IHCJIIMH_00730 or IHCJIIMH_03364 or IHCJIIMH_02225

17. Glucose-1-phosphatase, EC 3.1.3.10
   D-glucopyranose 1-phosphate(2-) + water => D-glucopyranose + hydrogenphosphate  (periplasm)
   Genes: IHCJIIMH_00911 or IHCJIIMH_00292

18. phosphoglycerate mutase, EC 5.4.2.1, 5.4.2.11, 5.4.2.12
   2-phosphonato-D-glycerate(3-) <=> 3-phosphonato-D-glycerate(3-)  (cytosol)
   Genes: IHCJIIMH_00663 or IHCJIIMH_03580

Genes: IHCJIIMH_04161, IHCJIIMH_03264, IHCJIIMH_02860, IHCJIIMH_03492, IHCJIIMH_03773, IHCJIIMH_01782, IHCJIIMH_01604, IHCJIIMH_02225, IHCJIIMH_03306, IHCJIIMH_02709, IHCJIIMH_02855, IHCJIIMH_02022, IHCJIIMH_01630, IHCJIIMH_03943, IHCJIIMH_02856, IHCJIIMH_00733, IHCJIIMH_03240, IHCJIIMH_01707, IHCJIIMH_01339, IHCJIIMH_02320, IHCJIIMH_00109, IHCJIIMH_00110, IHCJIIMH_00108, IHCJIIMH_00730, IHCJIIMH_03364, IHCJIIMH_00911, IHCJIIMH_00292, IHCJIIMH_03273, IHCJIIMH_01651, IHCJIIMH_00663, IHCJIIMH_03580, IHCJIIMH_03270

Subsystem: Glycolysis / Gluconeogenesis